One subsystem of KBase model GCF_000325705.1, a genome-scale metabolic model of Echinicola vietnamensis DSM 17526: 12 reactions and 18 genes.
The model file names no subsystems; reactions are grouped by the subsystem or pathway that their identifiers have in BiGG, VMH, KEGG or MetaCyc, so a group may be only a fragment of its pathway.

1. acetyl-CoA:L-serine O-acetyltransferase, EC 2.3.1.30
   Acetyl-CoA + L-Serine => CoA + O-Acetyl-L-serine  (cytosol)
   Genes: ECHVI_RS14465 and ECHVI_RS01080
   KEGG R00586

2. O3-acetyl-L-serine:hydrogen-sulfide 2-amino-2-carboxyethyltransferase, EC 2.5.1.47, 2.5.1.65
   H2S + O-Acetyl-L-serine => Acetate + L-Cysteine  (cytosol)
   Genes: ECHVI_RS01075
   KEGG R00897

3. L-Cysteine hydrogen-sulfide-lyase (deaminating; pyruvate-forming), EC 4.1.99.1, 4.4.1.1, 4.4.1.28
   H2O + L-Cysteine => NH3 + Pyruvate + H+ + H2S  (cytosol)
   Genes: ECHVI_RS08500 and ECHVI_RS10170 and ECHVI_RS21960
   KEGG R00782

4. O4-succinyl-L-homoserine:hydrogen sulfide S-(3-amino-3-carboxypropyl)transferase, EC 2.5.1.-, 2.5.1.48
   H2S + O-Succinyl-L-homoserine => Succinate + Homocysteine  (cytosol)
   Genes: ECHVI_RS11130 and ECHVI_RS16595
   KEGG R01288

5. 5-Methyltetrahydropteroyltri-L-glutamate:L-homocysteine S-methyltransferase, EC 2.1.1.14
   Homocysteine + 5-Methyltetrahydropteroyltri-L-glutamate <=> L-Methionine + Tetrahydropteroyltri-L-glutamate  (cytosol)
   Genes: ECHVI_RS12470
   KEGG R04405

6. ATP:L-methionine S-adenosyltransferase, EC 2.5.1.6
   H2O + ATP + L-Methionine => Phosphate + PPi + S-Adenosyl-L-methionine + H+  (cytosol)
   Genes: ECHVI_RS03365
   KEGG R00177

7. L-methionine:oxidized-thioredoxin S-oxidoreductase, EC 1.8.4.13, 1.8.4.14
   H2O + L-Methionine + trdox <=> L-Methionine S-oxide + trdrd  (cytosol)
   Genes: ECHVI_RS19080 and ECHVI_RS17530 and ECHVI_RS06130
   KEGG R02025

8. O-acetyl-L-homoserine acetate-lyase (L-homocysteine forming)
   H2S2O3 + O-Acetyl-L-homoserine + trdrd => Acetate + H+ + Sulfite + Homocysteine + trdox  (cytosol)
   Genes: ECHVI_RS11130 and ECHVI_RS16595
   KEGG R02026

9. 5-Methyltetrahydrofolate:L-homocysteine S-methyltransferase, EC 2.1.1.13
   Homocysteine + 5-Methyltetrahydrofolate <=> L-Methionine + Tetrahydrofolate  (cytosol)
   Genes: ECHVI_RS17705 and ECHVI_RS17700
   KEGG R00946

10. S-Adenosyl-L-homocysteine hydrolase, EC 3.3.1.1
   H2O + S-Adenosyl-homocysteine <=> Homocysteine + Adenosine  (cytosol)
   Genes: ECHVI_RS01670 and ECHVI_RS11850
   KEGG R00192

11. O-acetyl-L-homoserine:hydrogen sulfide S-(3-amino-3-carboxypropyl)transferase, EC 2.5.1.49, 4.2.99.10
   H2S + O-Acetyl-L-homoserine => Acetate + Homocysteine  (cytosol)
   Genes: ECHVI_RS11130 and ECHVI_RS16595
   KEGG R01287

12. Acetyl-CoA:L-homoserine O-acetyltransferase, EC 2.3.1.31
   Acetyl-CoA + L-Homoserine => CoA + O-Acetyl-L-homoserine  (cytosol)
   Genes: ECHVI_RS15995
   KEGG R01776

Subsystem: Cysteine and methionine metabolism